iCac802 (biosustain/CO2_fixation_models): Reactions with no subsystem (part 3 of 7)
Organism: Clostridium acetobutylicum ATCC 824
1203 reactions and 665 genes.

reaction | equation | compartment | EC | gene rule | PMID
R0681: nadh + h + h2mb4p --> h2o + nad + dmpp | NADH + H+ + 1-Hydroxy-2-methyl-2-butenyl 4-diphosphate → NAD + H2O + DMAPP | cytoplasm | - | CAC1847 | -
R0683: nadph + h + h2mb4p --> h2o + nadp + dmpp | H+ + NADPH + 1-Hydroxy-2-methyl-2-butenyl 4-diphosphate → NADP + H2O + DMAPP | cytoplasm | - | CAC1847 | -
R1574: nadph + h + h2mb4p --> h2o + nadp + ipdp | H+ + NADPH + 1-Hydroxy-2-methyl-2-butenyl 4-diphosphate → NADP + H2O + Isopentenyldiphosphate | cytoplasm | - | - | -
R1449: (2) h + fdxrd + no3 --> h2o + no2 + fdxox | 2 H+ + Reducedferredoxin + Nitrate → H2O + Nitrite + Oxidizedferredoxin | cytoplasm | - | - | -
R1563: nad + h + fdxrd --> nadh + fdxox | NAD + H+ + Reducedferredoxin → NADH + Oxidizedferredoxin | cytoplasm | - | CAP0141 and CAP0142 | -
R1583: nadp + h + fdxrd --> nadph + fdxox | H+ + NADP + Reducedferredoxin → NADPH + Oxidizedferredoxin | cytoplasm | - | CAP0141 and CAP0142 | -
R0376: o2 + asp-L --> h2o2 + h + iasp | O2 + L-Aspartate → H+ + H2O2 + Iminoaspartate | cytoplasm | - | CAC1024 | -
R0486: atp + asp-L + 5aizc --> adp + pi + (2) h + 25aics | ATP + L-Aspartate + 5'-Phosphoribosyl-4-carboxy-5-aminoimidazole → 2 H+ + Phosphate + ADP + SAICAR | cytoplasm | - | CAC1391 | -
R0568: asp-L <==> nh4 + fum | L-Aspartate → NH3 + Fumarate | cytoplasm | - | CAC1652 | -
R1683: fum + fadh2 --> fad + succ | FADH2 + Fumarate → FAD + Succinate | cytoplasm | - | - | - Closed in the default model.
R0649: atp + asp-L + h <==> adp + 4pasp | H+ + ATP + L-Aspartate ⇌ 4-Phospho-L-aspartate + ADP | cytoplasm | - | CAC1810 or CAC0278 | -
R0006: nadph + 4pasp --> nadp + pi + aspsa | NADPH + 4-Phospho-L-aspartate → NADP + Phosphate + L-Aspartate4-semialdehyde | cytoplasm | - | CAC0022 or CAC0568 | -
R0359: nadp + hom-L <==> nadph + h + aspsa | NADP + L-Homoserine ⇌ H+ + NADPH + L-Aspartate4-semialdehyde | cytoplasm | - | CAC0998 | - Closed in the default model.
R0360: nad + hom-L <==> nadh + h + aspsa | NAD + L-Homoserine ⇌ NADH + H+ + L-Aspartate4-semialdehyde | cytoplasm | - | CAC0998 | -
R0833: h2o + atp + asp-L + gln-L --> ppi + amp + glu-L  + asn-L | H2O + ATP + L-Glutamine + L-Aspartate → PPi + AMP + L-Glutamate + L-Asparagine | cytoplasm | - | CAC2243 | -
R0982: asp-L + cbp --> pi + (2) h + cbasp | Carbamoylphosphate + L-Aspartate → 2 H+ + Phosphate + N-Carbamoyl-L-aspartate | cytoplasm | - | CAC2653 and CAC2654 | -
R0152: h2o + dhor-S <==> h + cbasp | H2O + S-Dihydroorotate ⇌ H+ + N-Carbamoyl-L-aspartate | cytoplasm | - | CAC0519 | -
R1088: asp-L + h --> co2 + ala-B | H+ + L-Aspartate → CO2 + beta-Alanine | cytoplasm | - | CAC2916 | -
R1086: atp + ala-B + pant-R --> ppi + amp + pnto-R | ATP + beta-Alanine + Pantoate → PPi + AMP + PAN | cytoplasm | - | CAC2915 | -
R1209: atp + pnto-R <==> adp + 4ppan | ATP + PAN ⇌ ADP + 4-phosphopantothenate | cytoplasm | - | CAC3200 | -
R0591: atp + cys-L + 4ppan --> ppi + amp + 4ppcys | ATP + L-Cysteine + 4-phosphopantothenate → PPi + AMP + (R)-4'-Phosphopantothenoyl-L-cysteine | cytoplasm | - | CAC1720 | -
R0590: h + 4ppcys --> co2 + pan4p | H+ + (R)-4'-Phosphopantothenoyl-L-cysteine → CO2 + Phosphopantetheine | cytoplasm | - | CAC1720 | -
R0597: atp + pan4p <==> ppi + dpcoa | ATP + Phosphopantetheine ⇌ PPi + Dephospho-CoA | cytoplasm | - | CAC1738 | -
R0393: atp + dpcoa --> adp + coa | ATP + Dephospho-CoA → ADP + CoA | cytoplasm | - | CAC1099 | -
R1520: h2o + ACP <==> pan4p + apoACP | H2O + ACP ⇌ apo-ACP + Phosphopantetheine | cytoplasm | - | - | - Closed in the default model.
R1553: atp + ptth <==> adp  + pan4p | ATP + Pantetheine ⇌ ADP + Phosphopantetheine | cytoplasm | - | - | -
R1208: atp + ptcys <==> adp  + 4ppcys | ATP + N-Pantothenoylcysteine ⇌ ADP + (R)-4'-Phosphopantothenoyl-L-cysteine | cytoplasm | - | CAC3200 | -
R0592: ctp + cys-L + 4ppan --> ppi + cmp + 4ppcys | CTP + L-Cysteine + 4-phosphopantothenate → PPi + CMP + (R)-4'-Phosphopantothenoyl-L-cysteine | cytoplasm | - | CAC1720 | -
R1332: gtp + asp-L + imp --> pi + gdp + (2) h + dcamp | GTP + L-Aspartate + IMP → 2 H+ + Phosphate + GDP + Adenylosuccinate | cytoplasm | - | CAC3593 | -
R1534: atp + nh4 + asp-L --> ppi + amp  + asn-L | NH3 + ATP + L-Aspartate → PPi + AMP + L-Asparagine | cytoplasm | - | - | - Closed in the default model.
R0488: h2o + gln-L + prpp --> ppi + glu-L + pram | H2O + PRPP + L-Glutamine → PPi + L-Glutamate + 5-Phosphoribosylamine | cytoplasm | - | CAC1392 | -
R0570: h2o + atp + gln-L + fgam --> adp + pi + glu-L + h + fpram | H2O + ATP + L-Glutamine + N-Formyl-GAR → H+ + Phosphate + ADP + L-Glutamate + 5'-Phosphoribosylformylglycinamidine | cytoplasm | - | CAC1655 | -
R0490: atp + fpram <==> adp + pi + h + air | ATP + 5'-Phosphoribosylformylglycinamidine ⇌ H+ + Phosphate + ADP + AIR | cytoplasm | - | CAC1393 | -
R0483: atp + hco3 + air --> adp + pi + h + 5aizc | ATP + H2CO3 + AIR → H+ + Phosphate + ADP + 5'-Phosphoribosyl-4-carboxy-5-aminoimidazole | cytoplasm | - | CAC1390 | -
R0482: h + 5caiz <==>  5aizc | H+ + 5-phosphoribosyl-5-carboxyaminoimidazole ⇌ 5'-Phosphoribosyl-4-carboxy-5-aminoimidazole | cytoplasm | - | CAC1390 | -
R0484: h + 5aizc --> co2 + air | H+ + 5'-Phosphoribosyl-4-carboxy-5-aminoimidazole → CO2 + AIR | cytoplasm | - | CAC1390 | - Closed in the default model.
R0975: h2o + (2) atp + gln-L + hco3 --> (2) adp + pi + glu-L + h + cbp | H2O + 2 ATP + L-Glutamine + H2CO3 → H+ + Phosphate + 2 ADP + L-Glutamate + Carbamoylphosphate | cytoplasm | - | CAC2644 and CAC2645 | - Closed in the default model.
R1533: atp + co2 + nh4 <==> adp + (1) h + cbp | NH3 + ATP + CO2 ⇌ H+ + ADP + Carbamoylphosphate | cytoplasm | - | - | -
R1000: h2o + atp + gln-L + xmp --> ppi + amp + glu-L + h + gmp | H2O + ATP + L-Glutamine + XMP → H+ + PPi + AMP + L-Glutamate + GMP | cytoplasm | - | CAC2700 | -
R0479: rdmbzi + agdpcbi <==> gmp + adocbl | Adenosylcobinamide-GDP + alpha-Ribazole ⇌ GMP + Calomide | cytoplasm | - | CAC1384 | -
R0584: atp + gmp <==> adp + gdp | ATP + GMP ⇌ ADP + GDP | cytoplasm | - | CAC1718 | -
R0585: datp + gmp <==> gdp + dadp | dATP + GMP ⇌ GDP + dADP | cytoplasm | - | CAC1718 | - Closed in the default model.
R1165: atp + damp <==> adp + dadp | ATP + dAMP ⇌ ADP + dADP | cytoplasm | - | CAC3112 | -
R0696: h2o + gmp --> pi + h + gsn | H2O + GMP → H+ + Phosphate + Guanosine | cytoplasm | - | CAC1963 or CAC0353 | - Closed in the default model.
R0757: pi + h + gsn <==> gua + r1p | H+ + Phosphate + Guanosine ⇌ Guanine + Ribose 1-phosphate | cytoplasm | - | CAC2064 | -
R1214: prpp + gua --> ppi + gmp | PRPP + Guanine → PPi + GMP | cytoplasm | - | CAC3203 | -
R1282: nadph + (2) h + gmp --> nadp + nh4 + imp | 2 H+ + NADPH + GMP → NADP + NH3 + IMP | cytoplasm | - | CAC3471 | -
R0705: h2o + imp --> pi + h + ins | H2O + IMP → H+ + Phosphate + Inosine | cytoplasm | - | CAC1963 or CAC0353 | -
R1002: h2o + nad + imp <==> nadh + h + xmp | NAD + H2O + IMP ⇌ NADH + H+ + XMP | cytoplasm | - | CAC2701 or CAC3674 | -
R1535: atp + nh4 + xmp <==> ppi + amp + (1) h + gmp | NH3 + ATP + XMP ⇌ H+ + PPi + AMP + GMP | cytoplasm | - | - | - Closed in the default model.
R0761: r1p <==> r5p | Ribose 1-phosphate ⇌ ribose-5-phosphate | cytoplasm | - | CAC2065 | -
R1221: atp + r5p <==> amp + prpp | ATP + ribose-5-phosphate ⇌ PRPP + AMP | cytoplasm | - | CAC3221 or CAC0819 | -
R0845: ppi + aicar <==> prpp + 5-Amino-4-imidazolecarboxyamide | PPi + AICAR ⇌ PRPP + 5-Amino-4-imidazolecarboxyamide | cytoplasm | - | CAC2275 | -
R1178: anth + prpp --> ppi + pran | PRPP + Anthranilate → PPi + N-5-phosphoribosyl-anthranilate | cytoplasm | - | CAC3161 | -
R1174: pran <==> 2cpr5p | N-5-phosphoribosyl-anthranilate ⇌ 1-(2-carboxyphenylamino)-1-deoxyribulose 5-phosphate | cytoplasm | - | CAC3159 | -
R1176: h + 2cpr5p --> h2o + co2 + 3ig3p | H+ + 1-(2-carboxyphenylamino)-1-deoxyribulose 5-phosphate → H2O + CO2 + Indoleglycerol phosphate | cytoplasm | - | CAC3160 | -
R1170: ser-L + 3ig3p <==> h2o + trp-L + g3p | L-Serine + Indoleglycerol phosphate → H2O + Glyceraldehyde3-phosphate + L-Tryptophan | cytoplasm | - | CAC3157 and CAC3158 | -
R1539: atp + trp-L + (1) h + trnatrp <==> ppi + amp + trptrna | H+ + ATP + L-Tryptophan + tRNA(Trp) ⇌ PPi + AMP + L-Tryptophanyl-tRNA(Trp) | cytoplasm | - | - | -
R1109: tagdp-D <==> dhap + g3p | D-Tagatose 1,6-biphosphate ⇌ Glyceraldehyde3-phosphate + Glycerone-phosphate | cytoplasm | - | CAC2952 | -
R0554: dhap --> pi + h + mthgxl | Glycerone-phosphate → H+ + Phosphate + 2-Oxopropanal | cytoplasm | - | CAC1604 | -
R1245: nadph + h + mthgxl <==> nadp + acetol | H+ + NADPH + 2-Oxopropanal ⇌ NADP + Acetol | cytoplasm | - | CAC3298 and CAC3299 | -
R0577: nadp + glyc3p <==> nadph + h + dhap | NADP + Glycerol-3-phosphate ⇌ H+ + NADPH + Glycerone-phosphate | cytoplasm | - | CAC1712 | - Closed in the default model.
R0578: nad + glyc3p <==> nadh + h + dhap | NAD + Glycerol-3-phosphate ⇌ NADH + H+ + Glycerone-phosphate | cytoplasm | - | CAC1712 | -
R1373: fdp <==> dhap + g3p | D-fructose-1,6-bisphosphate ⇌ Glyceraldehyde3-phosphate + Glycerone-phosphate | cytoplasm | - | CAP0064 or CAC0827 | -
R1172: 3ig3p <==> g3p + indole | Indoleglycerol phosphate ⇌ Glyceraldehyde3-phosphate + indol | cytoplasm | - | CAC3157 and CAC3158 | -
R1171: ser-L + indole <==> h2o + trp-L | L-Serine + indol → H2O + L-Tryptophan | cytoplasm | - | CAC3157 and CAC3158 | -
R1505: h2o + adprib <==> amp  + r5p | H2O + ADPribose ⇌ AMP + ribose-5-phosphate | cytoplasm | - | - | -
R1076: h2o + atp + gln-L + utp --> adp + pi + glu-L + ctp + (2) h | H2O + UTP + ATP + L-Glutamine → 2 H+ + Phosphate + CTP + ADP + L-Glutamate | cytoplasm | - | CAC2892 | -
R0010: h2o + ctp + h --> nh4 + utp | H+ + H2O + CTP → NH3 + UTP | cytoplasm | - | CAC0025 | - Closed in the default model.
R0143: utp + tag6p-D --> udp  + tagdp-D | UTP + D-Tagatose 6-phosphate → D-Tagatose 1,6-biphosphate + UDP | cytoplasm | - | CAC0517 | -
R0205: utp + Cytidine <==> udp + cmp | UTP + Cytidine ⇌ CMP + UDP | cytoplasm | - | CAC0672 | - Closed in the default model.
R0396: utp + trdrd --> h2o + dutp + trdox | UTP + trdrd → H2O + dUTP + trdox | cytoplasm | - | CAC1209 or CAC0480 | - Closed in the default model.
R0839: utp + g1p <==> ppi + udpg | UTP + Glucose-1-phosphate ⇌ PPi + UDP-glucose | cytoplasm | - | CAC2250 or CAC2335 | - Closed in the default model.
R0503: udpg <==> udpgal | UDP-glucose ⇌ UDP-galactose | cytoplasm | - | CAC1429 or CAC2960 or CAC0731 | -
R0815: udpgal <==> udpgalfur | UDP-galactose ⇌ UDP-D-galacto-1,4-furanose | cytoplasm | - | CAC2169 | -
R1036: udpg + gal1p <==> udpgal + g1p | UDP-glucose + D-Galactose 1-phosphate ⇌ UDP-galactose + Glucose-1-phosphate | cytoplasm | - | CAC2844 and CAC2961 | -
R1037: utp + gal1p <==> ppi + udpgal | UTP + D-Galactose 1-phosphate ⇌ PPi + UDP-galactose | cytoplasm | - | CAC2844 or CAC2961 | -
R0572: pi + h + glycogen <==> g1p + glycogenb | H+ + Phosphate + Glycogen ⇌ Glucose-1-phosphate + glycogen(n-1) | cytoplasm | - | CAC1664 | -
R0830: atp + g1p <==> ppi + adpglc | ATP + Glucose-1-phosphate ⇌ PPi + ADPglucose | cytoplasm | - | CAC2237 and CAC2238 | -
R0831: adpglc + h2o --> amp + g1p | H2O + ADPglucose → AMP + Glucose-1-phosphate | cytoplasm | - | CAC2239 | -
R0859: g1p <==> g6p | Glucose-1-phosphate ⇌ D-glucose-6-phosphate | cytoplasm | - | CAC2337 | -
R0123: h2o + suc6p <==> g6p + fru | H2O + 6-Phosphosucrose ⇌ D-Fructose + D-glucose-6-phosphate | cytoplasm | - | CAC0425 | - Closed in the default model.
R0160: h + glc-D + Protein N-pros-phosphohistidine <==> g6p + Protein histidine | H+ + Protein N-pros-phosphohistidine + D-Glucose ⇌ Protein histidine + D-glucose-6-phosphate | cytoplasm | - | CAC0570 and CAC1354 and CAC2995 and CAC3425 and CAC3427 | - Closed in the default model.
R0943: atp + glc-D <==> adp + g6p | ATP + D-Glucose ⇌ ADP + D-glucose-6-phosphate | cytoplasm | - | CAC2613 | -
R0993: g6p <==> g6p-B | D-glucose-6-phosphate ⇌ beta-D-Glucose 6-phosphate | cytoplasm | - | CAC2680 | - Closed in the default model.
R0945: g1p-B <==> g6p-B | beta-D-Glucose 1-phosphate ⇌ beta-D-Glucose 6-phosphate | cytoplasm | - | CAC2614 | -
R1359: h2o + salc6p <==> g6p-B + 2hxmp | H2O + Salicin-6P ⇌ beta-D-Glucose 6-phosphate + Saligenin | cytoplasm | - | CAP0010 or CAC1084 or CAC1405 or CAC1408 or CAC0743 | - Closed in the default model.
R1360: h2o + arbt6p <==> hqn + g6p-B | H2O + Arbutin-6P ⇌ beta-D-Glucose 6-phosphate + Quinol | cytoplasm | - | CAP0010 or CAC1084 or CAC1405 or CAC1408 or CAC0743 | -
R1363: h2o + arbt6p <==> g6p + hqn | H2O + Arbutin-6P ⇌ D-glucose-6-phosphate + Quinol | cytoplasm | - | CAP0010 or CAC1084 or CAC1405 or CAC1408 or CAC0743 | - Closed in the default model.
R1361: h2o + salc6p <==> g6p + 2hxmp | H2O + Salicin-6P ⇌ D-glucose-6-phosphate + Saligenin | cytoplasm | - | CAP0010 or CAC1084 or CAC1405 or CAC1408 or CAC0743 | -
R1587: nadp + g6p-B --> nadph + (1) h + 6pgl | NADP + beta-D-Glucose 6-phosphate → H+ + NADPH + 6-phospho-D-glucono-1-5-lactone | cytoplasm | - | - | -
R0051: h + mnl + Protein N-pros-phosphohistidine <==> mnl1p + Protein histidine | H+ + D-Mannitol + Protein N-pros-phosphohistidine ⇌ D-mannitol-1-phosphate + Protein histidine | cytoplasm | - | CAC0154 and CAC0156 | -
R0072: h + fru + Protein N-pros-phosphohistidine <==> f1p + Protein histidine | H+ + Protein N-pros-phosphohistidine + D-Fructose ⇌ Protein histidine + D-fructose-1-phosphate | cytoplasm | - | CAC0233 and CAC0234 | -
R0265: f1p <==> dhap + glyald | D-fructose-1-phosphate → Glycerone-phosphate + D-Glyceraldehyde | cytoplasm | - | CAC0827 | -
R1107: atp + f1p <==> adp + fdp | ATP + D-fructose-1-phosphate → ADP + D-fructose-1,6-bisphosphate | cytoplasm | - | CAC2951 or CAC0232 | -
R0154: h + arbt + Protein N-pros-phosphohistidine <==> arbt6p + Protein histidine | H+ + Protein N-pros-phosphohistidine + Ursin ⇌ Protein histidine + Arbutin-6P | cytoplasm | - | CAC0532 and CAC0570 and CAC1354 and CAC2995 and CAC3427 | -
R0161: h + salcn + Protein N-pros-phosphohistidine <==> salc6p + Protein histidine | H+ + Protein N-pros-phosphohistidine + Salicin ⇌ Protein histidine + Salicin-6P | cytoplasm | - | CAC0570 and CAC1354 and CAC2995 and CAC3427 | -
R0509: h + acgal + Protein N-pros-phosphohistidine <==> Protein histidine + N-Acetyl-D-galactosamine 6-phosphate | H+ + Protein N-pros-phosphohistidine + N-Acetyl-D-chondrosamine ⇌ Protein histidine + N-Acetyl-D-galactosamine 6-phosphate | cytoplasm | - | CAC1457 | -
R0510: h + D-Chondrosamine + Protein N-pros-phosphohistidine <==> Protein histidine + D-Galactosamine 6-phosphate | H+ + Protein N-pros-phosphohistidine + D-Chondrosamine ⇌ Protein histidine + D-Galactosamine 6-phosphate | cytoplasm | - | CAC1457 | -
R0513: h + man + Protein N-pros-phosphohistidine <==> man6p + Protein histidine | H+ + Protein N-pros-phosphohistidine + D-Mannose ⇌ Protein histidine + D-mannose-6-phosphate | cytoplasm | - | CAC1458 and CAP0066 and CAP0067 and CAP0068 | -
R1126: man6p <==> man1p | D-mannose-6-phosphate ⇌ D-Mannose1-phosphate | cytoplasm | - | CAC2981 | -
R1125: gtp + man1p <==> ppi + gdpmann | GTP + D-Mannose1-phosphate ⇌ PPi + GDP-mannose | cytoplasm | - | CAC2981 | - Closed in the default model.
R0818: gdpmann <==> h2o + gdpddman | GDP-mannose ⇌ H2O + GDP-4-dehydro-D-rhamnose | cytoplasm | - | CAC2180 | -
R0817: nadp + gdpfuc <==> nadph + h + gdpddman | NADP + GDP-L-fucose ⇌ H+ + NADPH + GDP-4-dehydro-D-rhamnose | cytoplasm | - | CAC2179 | -
R1122: h + pi + gdpmann --> gdp  + man1p | H+ + Phosphate + GDP-mannose → GDP + D-Mannose1-phosphate | cytoplasm | - | CAC2968 and CAC3058 and CAC3072 | -
R1112: h + galt + Protein N-pros-phosphohistidine <==> galt1p + Protein histidine | H+ + Protein N-pros-phosphohistidine + Dulcose ⇌ Protein histidine + Galactitol 1-phosphate | cytoplasm | - | CAC2956 and CAC2957 and CAC2958 | -
R1118: h + lcts + Protein N-pros-phosphohistidine <==> Lac6p + Protein histidine | H+ + Protein N-pros-phosphohistidine + LACT ⇌ Protein histidine + Lactose-6-phosphate | cytoplasm | - | CAC2964 and CAC2965 | -
R1117: h2o + Lac6p <==> glc-D-B + dgal6p | H2O + Lactose-6-phosphate ⇌ beta-D-Glucose + 6-Phospho-D-galactose | cytoplasm | - | CAC2963 | -
R0445: glc-D <==> glc-D-B | D-Glucose ⇌ beta-D-Glucose | cytoplasm | - | CAC1349 | - Closed in the default model.
R0942: atp + glc-D-B <==> adp + g6p-B | ATP + beta-D-Glucose → ADP + beta-D-Glucose 6-phosphate | cytoplasm | - | CAC2613 | -
R1356: h2o + cellb <==> (2) glc-D-B | H2O + CELB ⇌ 2 beta-D-Glucose | cytoplasm | - | CAP0010 or CAC1084 or CAC0385 | - Closed in the default model.
R1523: (2) h2o + Cellulose <==> (2) glc-D-B | 2 H2O + Cellulose ⇌ 2 beta-D-Glucose | cytoplasm | - | - | -
R1111: dgal6p <==> tag6p-D | 6-Phospho-D-galactose ⇌ D-Tagatose 6-phosphate | cytoplasm | - | CAC2953 and CAC2954 | -
R0142: ctp + tag6p-D -->  cdp + tagdp-D | CTP + D-Tagatose 6-phosphate → CDP + D-Tagatose 1,6-biphosphate | cytoplasm | - | CAC0517 | -
R1429: (0.25) adp + (0.25) udp + (0.25) gdp + (0.25) cdp --> pi + cll_414 | 0.25 ADP + 0.25 GDP + 0.25 CDP + 0.25 UDP → Phosphate + RNA | cytoplasm | - | - | -
R1543: atp + cdp <==> adp + ctp | ATP + CDP ⇌ CTP + ADP | cytoplasm | - | - | -
R0397: ctp + trdrd --> h2o + dctp + trdox | CTP + trdrd → H2O + dCTP + trdox | cytoplasm | - | CAC1209 or CAC0480 | - Closed in the default model.
R0627: ctp + 12dag3p <==> ppi + cdpdag | CTP + 1,2-diacyl-sn-glycerol 3-phosphate ⇌ PPi + CDP-diacylglycerol | cytoplasm | - | CAC1792 | -
R0650: glyc3p + cdpdag <==> cmp + pgp | Glycerol-3-phosphate + CDP-diacylglycerol ⇌ CMP + Phosphatidylglycerophosphate | cytoplasm | - | CAC1814 and CAC3596 | -
R1651: ser-L + cdpdag <==> cmp + ps_PA + h | L-Serine + CDP-diacylglycerol ⇌ H+ + CMP + ps_BS | cytoplasm | - | - | -
R1738: h + ps_PA <==> co2 + pe_PA | H+ + ps_BS ⇌ CO2 + Phosphatidylethanolamine | cytoplasm | - | - | -
R1518: h + h2o + pe_PA <==> ethamp + 12dgr | H+ + H2O + Phosphatidylethanolamine ⇌ 1,2-Diacyl-sn-glycerol + Phosphoethanolamine | cytoplasm | - | - | -
R1525: h + h2o + Plasmenylethanolamine <==> ethamp + 1-Alkenyl-2-acylglycerol | H+ + H2O + Plasmenylethanolamine ⇌ Phosphoethanolamine + 1-Alkenyl-2-acylglycerol | cytoplasm | - | - | -
R0408: atp + 12dgr <==> adp + 12dag3p | ATP + 1,2-Diacyl-sn-glycerol ⇌ ADP + 1,2-diacyl-sn-glycerol 3-phosphate | cytoplasm | - | CAC1294 | -
R1786: 12dag3p <==> pa120 | 1,2-diacyl-sn-glycerol 3-phosphate ⇌ 1,2-didodecanoyl-sn-glycerol 3-phosphate | cytoplasm | - | - | -
R0319: coa + pa120 <==> acoa + 1ag3p | CoA + 1,2-didodecanoyl-sn-glycerol 3-phosphate ⇌ Acyl-CoA + 1-Acyl-sn-glycerol 3-phosphate | cytoplasm | - | CAC0965 | -
R1739: acoa + glyc3p <==> coa + 1ag3p | Acyl-CoA + Glycerol-3-phosphate ⇌ CoA + 1-Acyl-sn-glycerol 3-phosphate | cytoplasm | - | - | -
R1603: coa + hdca <==> h2o + acoa | CoA + Palmitate ⇌ H2O + Acyl-CoA | cytoplasm | - | - | -
R1740: acoa + 1-Alkyl-sn-glycero-3-phosphate <==> coa + 2-Acyl-1-alkyl-sn-glycero-3-phosphate | Acyl-CoA + 1-Alkyl-sn-glycero-3-phosphate ⇌ CoA + 2-Acyl-1-alkyl-sn-glycero-3-phosphate | cytoplasm | - | - | -
R0411: atp + 12dgr120 <==> adp + pa120 | ATP + 1,2-Diacyl-sn-glycerol didodecanoyl ⇌ ADP + 1,2-didodecanoyl-sn-glycerol 3-phosphate | cytoplasm | - | - | -
R0632: ctp + pa120 <==> ppi + cdpdddecg | CTP + 1,2-didodecanoyl-sn-glycerol 3-phosphate ⇌ PPi + CDP-1,2-didodecanoylglycerol | cytoplasm | - | CAC1792 | -
R0222: ser-L + cdpdddecg --> cmp + h + ps120 | L-Serine + CDP-1,2-didodecanoylglycerol → H+ + CMP + phosphatidylserine didodecanoyl | cytoplasm | - | CAC0676 or CAC0798 | -
R0658: glyc3p + cdpdddecg <==> cmp + pgp120 | CDP-1,2-didodecanoylglycerol + Glycerol-3-phosphate ⇌ CMP + Phosphatidylglycerophosphate didodecanoyl | cytoplasm | - | CAC1814 or CAC3596 | -
R0919: h2o + pgp120 --> pi + h + pg120 | H2O + Phosphatidylglycerophosphate didodecanoyl → H+ + Phosphate + Phosphatidylglycerol didodecanoyl | cytoplasm | - | CAC2438 | -
R1431: (0.497) pg120 + (0.207) 12dgr + (0.083) mqn8 + (0.0125) 3g12dgr_SA + (0.0623) 3-Phosphatidyl-1-(3-O-L-lysyl)glycerol + (0.0622) clpn120 + (0.0747) cll_416 --> Generic lipid content | 0.083 mql7 + 0.207 1,2-Diacyl-sn-glycerol + 0.497 Phosphatidylglycerol didodecanoyl + 0.0622 cardiolipin tetradodecanoyl + 0.0125 Glcbeta1->3acyl2Gro + 0.0623 3-Phosphatidyl-1'-(3'-O-L-lysyl)glycerol + 0.0747 Diglucosyl-diacylglycerol → Generic lipid content | cytoplasm | - | - | -
R1643: lys-L + pg120 <==> h2o + 3-Phosphatidyl-1-(3-O-L-lysyl)glycerol | L-Lysine + Phosphatidylglycerol didodecanoyl ⇌ H2O + 3-Phosphatidyl-1'-(3'-O-L-lysyl)glycerol | cytoplasm | - | - | -
R1745: pg120 + cll_416 <==> 12dgr + Glycerophosphoglycoglycerolipid | Phosphatidylglycerol didodecanoyl + Diglucosyl-diacylglycerol ⇌ 1,2-Diacyl-sn-glycerol + Glycerophosphoglycoglycerolipid | cytoplasm | - | - | -
R1521: h2o + pc_SC <==> cholp + 12dgr | H2O + Lecithin ⇌ 1,2-Diacyl-sn-glycerol + Phosphocholine | cytoplasm | - | - | - Closed in the default model.
R1524: h2o + ptd1ino160 <==> 12dgr + mi1p-D | H2O + 1-Phosphatidyl-myo-inositol ⇌ 1,2-Diacyl-sn-glycerol + Inositol 1-phosphate | cytoplasm | - | - | -
R1626: udpg + 12dgr <==> udp + 3g12dgr_SA | 1,2-Diacyl-sn-glycerol + UDP-glucose ⇌ UDP + Glcbeta1->3acyl2Gro | cytoplasm | - | - | -
R1627: udpg + 3g12dgr_SA <==> udp + cll_416 | UDP-glucose + Glcbeta1->3acyl2Gro ⇌ UDP + Diglucosyl-diacylglycerol | cytoplasm | - | - | -
R0628: ctp + pa141 <==> ppi + cdpdtdec7eg | CTP + 1,2-ditetradec-7-enoyl-sn-glycerol 3-phosphate ⇌ PPi + CDP-1,2-ditetradec-7-enoylglycerol | cytoplasm | - | CAC1792 | -
R0213: ser-L + cdpdtdec7eg --> cmp + h + ps141 | L-Serine + CDP-1,2-ditetradec-7-enoylglycerol → H+ + CMP + phosphatidylserine ditetradec-7-enoyl | cytoplasm | - | CAC0676 or CAC0798 | -
R0662: glyc3p + cdpdtdec7eg <==> cmp + pgp141 | CDP-1,2-ditetradec-7-enoylglycerol + Glycerol-3-phosphate ⇌ CMP + Phosphatidylglycerophosphate ditetradec-7-enoyl | cytoplasm | - | CAC1814 or CAC3596 | -
R0917: h2o + pgp141 --> pi + h + pg141 | H2O + Phosphatidylglycerophosphate ditetradec-7-enoyl → H+ + Phosphate + Phosphatidylglycerol ditetradec-7-enoyl | cytoplasm | - | CAC2438 | -
R0630: ctp + pa180 <==> ppi + cdpdodecg | CTP + 1,2-dioctadecanoyl-sn-glycerol 3-phosphate ⇌ PPi + CDP-1,2-dioctadecanoylglycerol | cytoplasm | - | CAC1792 | -
R0217: ser-L + cdpdodecg --> cmp + h + ps180 | L-Serine + CDP-1,2-dioctadecanoylglycerol → H+ + CMP + phosphatidylserine dioctadecanoyl | cytoplasm | - | CAC0676 or CAC0798 | -
R0652: glyc3p + cdpdodecg <==> cmp + pgp180 | CDP-1,2-dioctadecanoylglycerol + Glycerol-3-phosphate ⇌ CMP + Phosphatidylglycerophosphate dioctadecanoyl | cytoplasm | - | CAC1814 or CAC3596 | -
R0909: h2o + pgp180 --> pi + h + pg180 | H2O + Phosphatidylglycerophosphate dioctadecanoyl → H+ + Phosphate + Phosphatidylglycerol dioctadecanoyl | cytoplasm | - | CAC2438 | -
R0631: ctp + pa140 <==> ppi + cdpdtdecg | CTP + 1,2-ditetradecanoyl-sn-glycerol 3-phosphate ⇌ PPi + CDP-1,2-ditetradecanoylglycerol | cytoplasm | - | CAC1792 | -
R0210: ser-L + cdpdtdecg --> cmp + h + ps140 | L-Serine + CDP-1,2-ditetradecanoylglycerol → H+ + CMP + phosphatidylserine ditetradecanoyl | cytoplasm | - | CAC0676 or CAC0798 | -
R0656: glyc3p + cdpdtdecg <==> cmp + pgp140 | CDP-1,2-ditetradecanoylglycerol + Glycerol-3-phosphate ⇌ CMP + Phosphatidylglycerophosphate ditetradecanoyl | cytoplasm | - | CAC1814 or CAC3596 | -
R0918: h2o + pgp140 --> pi + h + pg140 | H2O + Phosphatidylglycerophosphate ditetradecanoyl → H+ + Phosphate + Phosphatidylglycerol ditetradecanoyl | cytoplasm | - | CAC2438 | -
R0633: ctp + pa160 <==> ppi + cdpdhdecg | CTP + 1,2-dihexadecanoyl-sn-glycerol 3-phosphate ⇌ PPi + CDP-1,2-dihexadecanoylglycerol | cytoplasm | - | CAC1792 | -
R0215: ser-L + cdpdhdecg --> cmp + h + ps160 | L-Serine + CDP-1,2-dihexadecanoylglycerol → H+ + CMP + phosphatidylserine dihexadecanoyl | cytoplasm | - | CAC0676 or CAC0798 | -
R0663: glyc3p + cdpdhdecg <==> cmp + pgp160 | CDP-1,2-dihexadecanoylglycerol + Glycerol-3-phosphate ⇌ CMP + Phosphatidylglycerophosphate dihexadecanoyl | cytoplasm | - | CAC1814 or CAC3596 | -
R0916: h2o + pgp160 --> pi + h + pg160 | H2O + Phosphatidylglycerophosphate dihexadecanoyl → H+ + Phosphate + Phosphatidylglycerol dihexadecanoyl | cytoplasm | - | CAC2438 | -
R0634: ctp + pa181 <==> ppi + cdpdodec11eg | CTP + 1,2-dioctadec-11-enoyl-sn-glycerol 3-phosphate ⇌ PPi + CDP-1,2-dioctadec-11-enoylglycerol | cytoplasm | - | CAC1792 | -
R0216: ser-L + cdpdodec11eg --> cmp + h + ps181 | L-Serine + CDP-1,2-dioctadec-11-enoylglycerol → H+ + CMP + phosphatidylserine dioctadec-11-enoyl | cytoplasm | - | CAC0676 or CAC0798 | -
R0655: glyc3p + cdpdodec11eg <==> cmp + pgp181 | CDP-1,2-dioctadec-11-enoylglycerol + Glycerol-3-phosphate ⇌ CMP + Phosphatidylglycerophosphate dioctadec-11-enoyl | cytoplasm | - | CAC1814 or CAC3596 | -
R0914: h2o + pgp181 --> pi + h + pg181 | H2O + Phosphatidylglycerophosphate dioctadec-11-enoyl → H+ + Phosphate + Phosphatidylglycerol dioctadec-11-enoyl | cytoplasm | - | CAC2438 | -
R0635: ctp + 1,2-dianteisopentadecanoyl-sn-glycerol 3-phosphate <==> ppi + CDP-1,2-dianteisopentadecanoylglycerol | CTP + 1,2-dianteisopentadecanoyl-sn-glycerol 3-phosphate ⇌ PPi + CDP-1,2-dianteisopentadecanoylglycerol | cytoplasm | - | CAC1792 | -
R0212: ser-L + CDP-1,2-dianteisopentadecanoylglycerol --> cmp + h + Dianteisopentadecanoylphosphatidylserine | L-Serine + CDP-1,2-dianteisopentadecanoylglycerol → H+ + CMP + Dianteisopentadecanoylphosphatidylserine | cytoplasm | - | CAC0676 or CAC0798 | -
R0654: glyc3p + CDP-1,2-dianteisopentadecanoylglycerol <==> cmp + Dianteisopentadecanoylphosphatidylglycerophosphate | CDP-1,2-dianteisopentadecanoylglycerol + Glycerol-3-phosphate ⇌ CMP + Dianteisopentadecanoylphosphatidylglycerophosphate | cytoplasm | - | CAC1814 or CAC3596 | -
R0911: h2o + Dianteisopentadecanoylphosphatidylglycerophosphate --> pi + h + Dianteisopentadecanoylphosphatidylglycerol | H2O + Dianteisopentadecanoylphosphatidylglycerophosphate → H+ + Phosphate + Dianteisopentadecanoylphosphatidylglycerol | cytoplasm | - | CAC2438 | -
R0636: ctp + pa161 <==> ppi + cdpdhdec9eg | CTP + 1,2-dihexadec-9-enoyl-sn-glycerol 3-phosphate ⇌ PPi + CDP-1,2-dihexadec-9-enoylglycerol | cytoplasm | - | CAC1792 | -
R0218: ser-L + cdpdhdec9eg --> cmp + h + ps161 | L-Serine + CDP-1,2-dihexadec-9-enoylglycerol → H+ + CMP + phosphatidylserine dihexadec-9-enoyl | cytoplasm | - | CAC0676 or CAC0798 | -
R0651: glyc3p + cdpdhdec9eg <==> cmp + pgp161 | CDP-1,2-dihexadec-9-enoylglycerol + Glycerol-3-phosphate ⇌ CMP + Phosphatidylglycerophosphate dihexadec-9-enoyl | cytoplasm | - | CAC1814 or CAC3596 | -
R0915: h2o + pgp161 --> pi + h + pg161 | H2O + Phosphatidylglycerophosphate dihexadec-9-enoyl → H+ + Phosphate + Phosphatidylglycerol dihexadec-9-enoyl | cytoplasm | - | CAC2438 | -
R0637: ctp + 1,2-diisopentadecanoyl-sn-glycerol 3-phosphate <==> ppi + CDP-1,2-diisopentadecanoylglycerol | CTP + 1,2-diisopentadecanoyl-sn-glycerol 3-phosphate ⇌ PPi + CDP-1,2-diisopentadecanoylglycerol | cytoplasm | - | CAC1792 | -
R0221: ser-L + CDP-1,2-diisopentadecanoylglycerol --> cmp + h + Diisopentadecanoylphosphatidylserine | L-Serine + CDP-1,2-diisopentadecanoylglycerol → H+ + CMP + Diisopentadecanoylphosphatidylserine | cytoplasm | - | CAC0676 or CAC0798 | -
R0660: glyc3p + CDP-1,2-diisopentadecanoylglycerol <==> cmp + Diisopentadecanoylphosphatidylglycerophosphate | CDP-1,2-diisopentadecanoylglycerol + Glycerol-3-phosphate ⇌ CMP + Diisopentadecanoylphosphatidylglycerophosphate | cytoplasm | - | CAC1814 or CAC3596 | -
R0912: h2o + Diisopentadecanoylphosphatidylglycerophosphate --> pi + h + Diisopentadecanoylphosphatidylglycerol | H2O + Diisopentadecanoylphosphatidylglycerophosphate → H+ + Phosphate + Diisopentadecanoylphosphatidylglycerol | cytoplasm | - | CAC2438 | -
R0638: ctp + 1,2-diisotetradecanoyl-sn-glycerol 3-phosphate <==> ppi + CDP-1,2-diisotetradecanoylglycerol | CTP + 1,2-diisotetradecanoyl-sn-glycerol 3-phosphate ⇌ PPi + CDP-1,2-diisotetradecanoylglycerol | cytoplasm | - | CAC1792 | -
R0214: ser-L + CDP-1,2-diisotetradecanoylglycerol --> cmp + h + Diisotetradecanoylphosphatidylserine | L-Serine + CDP-1,2-diisotetradecanoylglycerol → H+ + CMP + Diisotetradecanoylphosphatidylserine | cytoplasm | - | CAC0676 or CAC0798 | -
R0659: glyc3p + CDP-1,2-diisotetradecanoylglycerol <==> cmp + Diisotetradecanoylphosphatidylglycerophosphate | CDP-1,2-diisotetradecanoylglycerol + Glycerol-3-phosphate ⇌ CMP + Diisotetradecanoylphosphatidylglycerophosphate | cytoplasm | - | CAC1814 or CAC3596 | -
R0913: h2o + Diisotetradecanoylphosphatidylglycerophosphate --> pi + h + Diisotetradecanoylphosphatidylglycerol | H2O + Diisotetradecanoylphosphatidylglycerophosphate → H+ + Phosphate + Diisotetradecanoylphosphatidylglycerol | cytoplasm | - | CAC2438 | -
R0639: ctp + 1,2-diisoheptadecanoyl-sn-glycerol 3-phosphate <==> ppi + CDP-1,2-diisoheptadecanoylglycerol | CTP + 1,2-diisoheptadecanoyl-sn-glycerol 3-phosphate ⇌ PPi + CDP-1,2-diisoheptadecanoylglycerol | cytoplasm | - | CAC1792 | -
R0220: ser-L + CDP-1,2-diisoheptadecanoylglycerol --> cmp + h + Diisoheptadecanoylphosphatidylserine | L-Serine + CDP-1,2-diisoheptadecanoylglycerol → H+ + CMP + Diisoheptadecanoylphosphatidylserine | cytoplasm | - | CAC0676 or CAC0798 | -
R0653: glyc3p + CDP-1,2-diisoheptadecanoylglycerol <==> cmp + Diisoheptadecanoylphosphatidylglycerophosphate | CDP-1,2-diisoheptadecanoylglycerol + Glycerol-3-phosphate ⇌ CMP + Diisoheptadecanoylphosphatidylglycerophosphate | cytoplasm | - | CAC1814 or CAC3596 | -
R0907: h2o + Diisoheptadecanoylphosphatidylglycerophosphate --> pi + h + Diisoheptadecanoylphosphatidylglycerol | H2O + Diisoheptadecanoylphosphatidylglycerophosphate → H+ + Phosphate + Diisoheptadecanoylphosphatidylglycerol | cytoplasm | - | CAC2438 | -
R0640: ctp + 1,2-dianteisoheptadecanoyl-sn-glycerol 3-phosphate <==> ppi + CDP-1,2-dianteisoheptadecanoylglycerol | CTP + 1,2-dianteisoheptadecanoyl-sn-glycerol 3-phosphate ⇌ PPi + CDP-1,2-dianteisoheptadecanoylglycerol | cytoplasm | - | CAC1792 | -
R0211: ser-L + CDP-1,2-dianteisoheptadecanoylglycerol --> cmp + h + Dianteisoheptadecanoylphosphatidylserine | L-Serine + CDP-1,2-dianteisoheptadecanoylglycerol → H+ + CMP + Dianteisoheptadecanoylphosphatidylserine | cytoplasm | - | CAC0676 or CAC0798 | -
R0661: glyc3p + CDP-1,2-dianteisoheptadecanoylglycerol <==> cmp + Dianteisoheptadecanoylphosphatidylglycerophosphate | CDP-1,2-dianteisoheptadecanoylglycerol + Glycerol-3-phosphate ⇌ CMP + Dianteisoheptadecanoylphosphatidylglycerophosphate | cytoplasm | - | CAC1814 or CAC3596 | -
R0908: h2o + Dianteisoheptadecanoylphosphatidylglycerophosphate --> pi + h + Dianteisoheptadecanoylphosphatidylglycerol | H2O + Dianteisoheptadecanoylphosphatidylglycerophosphate → H+ + Phosphate + Dianteisoheptadecanoylphosphatidylglycerol | cytoplasm | - | CAC2438 | -
R1204: ctp + 2me4p <==> ppi + 4c2me | CTP + 2-C-methyl-D-erythritol4-phosphate ⇌ PPi + 4--cytidine5-diphospho-2-C-methyl-D-erythritol | cytoplasm | - | CAC3184 | -
R1082: atp + 4c2me <==> adp + 2p4c2me | ATP + 4--cytidine5-diphospho-2-C-methyl-D-erythritol ⇌ ADP + 2-phospho-4--cytidine5-diphospho-2-C-methyl-D-erythritol | cytoplasm | - | CAC2902 | -
R0126: 2p4c2me <==> cmp + 2mecdp | 2-phospho-4--cytidine5-diphospho-2-C-methyl-D-erythritol ⇌ CMP + 2-C-methyl-D-erythritol2-4-cyclodiphosphate | cytoplasm | - | CAC0434 | -
R0644: nadh + h + 2mecdp --> h2o + nad + h2mb4p | NADH + H+ + 2-C-methyl-D-erythritol2-4-cyclodiphosphate → NAD + H2O + 1-Hydroxy-2-methyl-2-butenyl 4-diphosphate | cytoplasm | - | CAC1797 | -
R1428: (0.25) atp + (0.25) gtp + (0.25) ctp + (0.25) utp --> ppi + cll_414 | 0.25 CTP + 0.25 UTP + 0.25 ATP + 0.25 GTP → PPi + RNA | cytoplasm | - | - | -
R1648: ctp + Ribitol 5-phosphate <==> ppi + CDP-ribitol | CTP + Ribitol 5-phosphate ⇌ PPi + CDP-ribitol | cytoplasm | - | - | -
R1649: ctp + glyc3p <==> ppi + cdpglyc | CTP + Glycerol-3-phosphate → PPi + CDPglycerol | cytoplasm | - | - | -
R1457: (24) cdpglyc + Diglucosyl-1,2 distearoylglycerol <==> (24) cmp + Stearoyllipoteichoic acid (n=24), linked, unsubstituted | 24 CDPglycerol + Diglucosyl-1,2 distearoylglycerol ⇌ 24 CMP + Stearoyllipoteichoic acid (n=24), linked, unsubstituted | cytoplasm | - | - | -
R1060: (24) uacgam + Stearoyllipoteichoic acid (n=24), linked, unsubstituted <==> (24) udp + Stearoyllipoteichoic acid (n=24), linked, N-acetyl-D-glucosamine | 24 UDP-N-acetylglucosamine + Stearoyllipoteichoic acid (n=24), linked, unsubstituted ⇌ 24 UDP + Stearoyllipoteichoic acid (n=24), linked, N-acetyl-D-glucosamine | cytoplasm | - | CAC2875 | -
R1454: (24) udpg + Stearoyllipoteichoic acid (n=24), linked, unsubstituted <==> (24) udp + Stearoyllipoteichoic acid (n=24), linked, glucose substituted | 24 UDP-glucose + Stearoyllipoteichoic acid (n=24), linked, unsubstituted ⇌ 24 UDP + Stearoyllipoteichoic acid (n=24), linked, glucose substituted | cytoplasm | - | - | -
R1458: (24) cdpglyc + Diglucosyl-1,2 diisoheptadecanoylglycerol <==> (24) cmp + Isoheptadecanoyllipoteichoic acid (n=24), linked, unsubstituted | 24 CDPglycerol + Diglucosyl-1,2 diisoheptadecanoylglycerol ⇌ 24 CMP + Isoheptadecanoyllipoteichoic acid (n=24), linked, unsubstituted | cytoplasm | - | - | -
R1057: (24) uacgam + Isoheptadecanoyllipoteichoic acid (n=24), linked, unsubstituted <==> (24) udp + Isoheptadecanoyllipoteichoic acid (n=24), linked, N-acetyl-D-glucosamine | 24 UDP-N-acetylglucosamine + Isoheptadecanoyllipoteichoic acid (n=24), linked, unsubstituted ⇌ 24 UDP + Isoheptadecanoyllipoteichoic acid (n=24), linked, N-acetyl-D-glucosamine | cytoplasm | - | CAC2875 | -
R1455: (24) udpg + Isoheptadecanoyllipoteichoic acid (n=24), linked, unsubstituted <==> (24) udp + Isoheptadecanoyllipoteichoic acid (n=24), linked, glucose substituted | 24 UDP-glucose + Isoheptadecanoyllipoteichoic acid (n=24), linked, unsubstituted ⇌ 24 UDP + Isoheptadecanoyllipoteichoic acid (n=24), linked, glucose substituted | cytoplasm | - | - | -
R1459: (24) cdpglyc + Diglucosyl-1,2 dianteisoheptadecanoylglycerol <==> (24) cmp + Anteisoheptadecanoyllipoteichoic acid (n=24), linked, unsubstituted | 24 CDPglycerol + Diglucosyl-1,2 dianteisoheptadecanoylglycerol ⇌ 24 CMP + Anteisoheptadecanoyllipoteichoic acid (n=24), linked, unsubstituted | cytoplasm | - | - | -
R1064: (24) uacgam + Anteisoheptadecanoyllipoteichoic acid (n=24), linked, unsubstituted <==> (24) udp + Anteisoheptadecanoyllipoteichoic acid (n=24), linked, N-acetyl-D-glucosamine | 24 UDP-N-acetylglucosamine + Anteisoheptadecanoyllipoteichoic acid (n=24), linked, unsubstituted ⇌ 24 UDP + Anteisoheptadecanoyllipoteichoic acid (n=24), linked, N-acetyl-D-glucosamine | cytoplasm | - | CAC2875 | -
R1456: (24) udpg + Anteisoheptadecanoyllipoteichoic acid (n=24), linked, unsubstituted <==> (24) udp + Anteisoheptadecanoyllipoteichoic acid (n=24), linked, glucose substituted | 24 UDP-glucose + Anteisoheptadecanoyllipoteichoic acid (n=24), linked, unsubstituted ⇌ 24 UDP + Anteisoheptadecanoyllipoteichoic acid (n=24), linked, glucose substituted | cytoplasm | - | - | -